One subsystem of AGORA2 Campylobacter jejuni subsp jejuni 04199, a genome-scale metabolic model of Campylobacter jejuni subsp jejuni 04199, version 2.01: 8 reactions and 11 genes.

- FAD + D-gluconate => 2-Dehydro-D-gluconate + FADH2 in the cytosol. gluconate 2-dehydrogenase (acceptor) (EC 1.1.99.3), encoded by CJMHH5_RS07260.
- Sedoheptulose 1,7-bisphosphate <=> Dihydroxyacetone phosphate + D-Erythrose 4-phosphate in the cytosol. Sedoheptulose 1,7-bisphosphate D-glyceraldehyde-3-phosphate-lyase (EC 4.1.2.13), encoded by CJMHH5_RS08170.
- Glyceraldehyde 3-phosphate + Sedoheptulose 7-phosphate <=> D-Erythrose 4-phosphate + D-Fructose 6-phosphate in the cytosol. Transaldolase (EC 2.2.1.2), encoded by 1111076.3.1048_41.peg.
- D-Erythrose 4-phosphate + D-xylulose 5-phosphate(2-) <=> D-Fructose 6-phosphate + Glyceraldehyde 3-phosphate in the cytosol. Transketolase (EC 2.2.1.1), encoded by 1111076.3.656_42.peg.
- H+ + Thiamine diphosphate + D-xylulose 5-phosphate(2-) <=> alpha,beta-Dihydroxyethyl-ThDP + Glyceraldehyde 3-phosphate in the cytosol. D-xylulose-5-phosphate:thiamin diphosphate glycolaldehydetransferase, encoded by WP_002858717.1.
- alpha-D-Ribose 5-phosphate + D-xylulose 5-phosphate(2-) <=> Glyceraldehyde 3-phosphate + Sedoheptulose 7-phosphate in the cytosol. Transketolase (EC 2.2.1.1), encoded by 1111076.3.656_42.peg.
- ATP + alpha-D-Ribose 5-phosphate <=> AMP + H+ + 5-Phospho-alpha-D-ribose 1-diphosphate in the cytosol. Phosphoribosylpyrophosphate Synthetase (EC 2.7.6.1), encoded by CJMHH5_RS03035 or WP_002853293.1.
- D-ribulose 5-phosphate(2-) <=> D-xylulose 5-phosphate(2-) in the cytosol. Ribulose 5-Phosphate 3-Epimerase (EC 5.1.3.1), encoded by (WP_002858571.1 or CJMHH5_RS02425) or (CJMHH5_RS08955 or WP_002858190.1).

Subsystem: Pentose phosphate pathway